AGORA2 Staphylococcus aureus M1078: Pyrimidine synthesis
Organism: Staphylococcus aureus M1078
23 reactions and 14 genes.

1. Carbamoyl-Phosphate Synthase (Glutamine-Hydrolysing) (CBPS), EC 6.3.5.5
   2 ATP + L-glutamine + H2O + Bicarbonate => 2 ADP + Carbamoyl phosphate + L-glutamate + 2 H+ + phosphate  (cytosol)
   Genes: 1303783.3.609_4.peg or 1303783.3.610_1.peg

2. aspartate carbamoyltransferase (ASPCT), EC 2.1.3.2
   L-aspartate + Carbamoyl phosphate => N-Carbamoyl-L-aspartate + H+ + phosphate  (cytosol)
   Genes: 1303783.3.607_5.peg

3. Dihydroorotase (DHORTS), EC 3.5.2.3
   (S)-dihydroorotate + H2O <=> N-Carbamoyl-L-aspartate + H+  (cytosol)
   Genes: 1303783.3.608_6.peg

4. CTP Synthase (Glutamine) (CTPS2), EC 6.3.4.2
   ATP + L-glutamine + H2O + UTP => ADP + CTP + L-glutamate + 2 H+ + phosphate  (cytosol)
   Genes: 1303783.3.1571_19.peg

5. dihydoorotic acid dehydrogenase (quinone8) (DHORD2), EC 1.3.5.2
   (S)-dihydroorotate + Ubiquinone-8 => Orotate + Ubiquinol-8  (cytosol)
   Genes: 1303783.3.2028_12.peg

6. Orotidine-5-phosphate pyrophosphate phosphoribosyltransferase (OROTPT), EC 2.4.2.10
   Orotate + 5-Phospho-alpha-D-ribose 1-diphosphate => Orotidine 5-phosphate + Diphosphate  (cytosol)
   Genes: 1303783.3.612_13.peg

7. Orotidine-5-Phosphate Decarboxylase (OMPDC), EC 4.1.1.23
   H+ + Orotidine 5-phosphate => CO2 + UMP  (cytosol)
   Genes: 1303783.3.611_14.peg

8. dihydroorotic acid (menaquinone-8) (DHORD5), EC 1.3.5.2
   (S)-dihydroorotate + Menaquinone 8 => Menaquinol 8 + Orotate  (cytosol)
   Genes: 1303783.3.2028_12.peg

9. Uridine Kinase (ATP:Uridine) (URIK1), EC 2.7.1.213, 2.7.1.48
   ATP + Uridine => ADP + H+ + UMP  (cytosol)
   Genes: I892_RS09065

10. cytidine kinase (dCTP:Cytidine) (URIK10), EC 2.7.1.48
   Cytidine + dCTP => CMP + dCDP + H+  (cytosol)
   Genes: I892_RS09065

11. cytidine kinase (dUTP:Cytidine) (URIK11), EC 2.7.1.48
   Cytidine + dUTP => CMP + dUDP + H+  (cytosol)
   Genes: I892_RS09065

12. cytidine kinase (dATP:Cytidine) (URIK12), EC 2.7.1.48
   Cytidine + dATP => CMP + dADP + H+  (cytosol)
   Genes: I892_RS09065

13. cytidine kinase (dGTP:Cytidine) (URIK13), EC 2.7.1.48
   Cytidine + dGTP => CMP + dGDP + H+  (cytosol)
   Genes: I892_RS09065

14. cytidine kinase (dTTP:Cytidine) (URIK14), EC 2.7.1.48
   Cytidine + dTTP => CMP + dTDP + H+  (cytosol)
   Genes: I892_RS09065

15. uridine kinase (GTP:Uridine) (URIK2), EC 2.7.1.48
   GTP + Uridine => GDP + H+ + UMP  (cytosol)
   Genes: I892_RS09065

16. uridine kinase (ITP:Uridine) (URIK3), EC 2.7.1.48
   ITP(3-) + Uridine => H+ + IDP(3-) + UMP  (cytosol)
   Genes: I892_RS09065

17. uridine kinase (UTP:Uridine) (URIK4), EC 2.7.1.48
   Uridine + UTP => H+ + UDP + UMP  (cytosol)
   Genes: I892_RS09065

18. uridine kinase (dCTP:Uridine) (URIK5), EC 2.7.1.48
   dCTP + Uridine => dCDP + H+ + UMP  (cytosol)
   Genes: I892_RS09065

19. uridine kinase (dUTP:Uridine) (URIK6), EC 2.7.1.48
   dUTP + Uridine => dUDP + H+ + UMP  (cytosol)
   Genes: I892_RS09065

20. uridine kinase (dATP:Uridine) (URIK7), EC 2.7.1.48
   dATP + Uridine => dADP + H+ + UMP  (cytosol)
   Genes: I892_RS09065

21. uridine kinase (dGTP:Uridine) (URIK8), EC 2.7.1.48
   dGTP + Uridine => dGDP + H+ + UMP  (cytosol)
   Genes: I892_RS09065

22. uridine kinase (dTTP:Uridine) (URIK9), EC 2.7.1.48
   dTTP + Uridine => dTDP + H+ + UMP  (cytosol)
   Genes: I892_RS09065

23. yUMP synthetase (YUMPS), EC 4.2.1.70
   alpha-D-Ribose 5-phosphate + uracil <=> H2O + Pseudouridine 5-phosphate  (cytosol)
   Genes: (I892_RS07410 and I892_RS12420) or (unknown gene and I892_RS07040 and unknown genes and I892_RS09750 and I892_RS08495)